860.19 (emmamglass/Bacterial_Pathogens_GENRE_Database): fatty acid beta-oxidation II (peroxisome)
Organism: Fusobacterium periodonticum
3 reactions and 3 genes.
The model file names no subsystems; reactions are grouped by the subsystem or pathway that their identifiers have in BiGG, VMH, KEGG or MetaCyc, so a group may be only a fragment of its pathway.
Gene identifiers with a prefix, such as fnu:FN1424, appear to be sequence matches in KEGG and can belong to other species.

reaction | equation | compartment | EC | gene rule | PMID
Acyl-Coa Oxidase | Hexanoyl-CoA + O2 => (2E)-Hexenoyl-CoA + H2O2 | cytosol | 1.3.3.6 | fnu:FN1424 or fpei:C4N17_06625 or psyt:DSAG12_01122 | -
Acyl-Coa Oxidase | Myristoyl-CoA + O2 => (2E)-Tetradecenoyl-CoA + H2O2 | cytosol | 1.3.3.6 | psyt:DSAG12_01122 | -
Acyl-Coa Oxidase | O2 + Palmitoyl-CoA => (2E)-Hexadecenoyl-CoA + H2O2 | cytosol | 1.3.3.6 | psyt:DSAG12_01122 | -

Genes: fnu:FN1424, fpei:C4N17_06625, psyt:DSAG12_01122